Pathway: Pyruvate metabolism - Lactococcus lactis subsp. lactis KLDS 4.0325
KEGG pathway lld00620
Organism: Lactococcus lactis subsp. lactis KLDS 4.0325 (Prokaryotes > Bacteria > Bacilli > Lactococcus)
The steps and any description are KEGG's general ones. This genome's genes are matched to them by orthology.
Class: Metabolism > Carbohydrate metabolism

Pyruvate oxidation, pyruvate => acetyl-CoA (module M00307, complete in this genome)
1) Pyruvate + Thiamin diphosphate => 2-(alpha-Hydroxyethyl)thiamine diphosphate. Pyruvate + Thiamin diphosphate <=> 2-(alpha-Hydroxyethyl)thiamine diphosphate + CO2 (R00014, EC 1.2.4.1). Catalysed by pyruvate dehydrogenase E1 component subunit alpha: P620_00240; pyruvate dehydrogenase E1 component subunit beta: P620_00235.
2) 2-(alpha-Hydroxyethyl)thiamine diphosphate + Enzyme N6-(lipoyl)lysine <=> [Dihydrolipoyllysine-residue acetyltransferase] S-acetyldihydrolipoyllysine + Thiamin diphosphate (R03270, EC 1.2.4.1). Catalysed by pyruvate dehydrogenase E1 component subunit alpha: P620_00240; pyruvate dehydrogenase E1 component subunit beta: P620_00235.
3) [Dihydrolipoyllysine-residue acetyltransferase] S-acetyldihydrolipoyllysine <=> Acetyl-CoA + Enzyme N6-(dihydrolipoyl)lysine. Acetyl-CoA + Enzyme N6-(dihydrolipoyl)lysine <=> CoA + [Dihydrolipoyllysine-residue acetyltransferase] S-acetyldihydrolipoyllysine (R02569, EC 2.3.1.12). Catalysed by pyruvate dehydrogenase E2 component (dihydrolipoyllysine-residue acetyltransferase): P620_00230.
  Alternative to steps 1-3: Pyruvate => Acetyl-CoA. Pyruvate + CoA + NAD+ <=> Acetyl-CoA + CO2 + NADH + H+ (R00209, EC 1.2.1.104). Catalysed by pyruvate dehydrogenase E1 component subunit alpha: P620_00240; pyruvate dehydrogenase E1 component subunit beta: P620_00235; dihydrolipoyl dehydrogenase: lpdA (P620_00225); pyruvate dehydrogenase E2 component (dihydrolipoyllysine-residue acetyltransferase): P620_00230. Alternatively: 2 Reduced ferredoxin + Acetyl-CoA + CO2 + 2 H+ <=> 2 Oxidized ferredoxin + Pyruvate + CoA (R01196, EC 1.2.7.1). Catalysed by pyruvate-ferredoxin/flavodoxin oxidoreductase: nifJ (P620_02640). Alternatively: Pyruvate + CoA + Oxidized flavodoxin <=> Acetyl-CoA + CO2 + Reduced flavodoxin (R10866, EC 1.2.8.1). Catalysed by pyruvate-ferredoxin/flavodoxin oxidoreductase: nifJ.
4) Enzyme N6-(dihydrolipoyl)lysine <=> Enzyme N6-(lipoyl)lysine. Enzyme N6-(dihydrolipoyl)lysine + NAD+ <=> Enzyme N6-(lipoyl)lysine + NADH + H+ (R07618, EC 1.8.1.4). Catalysed by dihydrolipoyl dehydrogenase: lpdA.

Phosphate acetyltransferase-acetate kinase pathway, acetyl-CoA => acetate (module M00579, complete in this genome)
1) Acetyl-CoA <=> Acetyl phosphate. Acetyl-CoA + Orthophosphate <=> CoA + Acetyl phosphate (R00230, EC 2.3.1.8). Catalysed by phosphate acetyltransferase: pta (P620_09330).
2) Acetyl phosphate <=> Acetate. ATP + Acetate <=> ADP + Acetyl phosphate (R00315, EC 2.7.2.1). Catalysed by acetate kinase: P620_11720, P620_11725.

Further reactions
  Phosphoenolpyruvate => Pyruvate. ATP + Pyruvate <=> ADP + Phosphoenolpyruvate (R00200, EC 2.7.1.40). Catalysed by pyruvate kinase: pyk (P620_07635).
  Acetyl phosphate => Acetate. Acetyl phosphate + H2O <=> Acetate + Orthophosphate (R00317, EC 3.6.1.7). Catalysed by acylphosphatase: P620_03450.
  Acetyl-CoA + Formate <=> Pyruvate. Acetyl-CoA + Formate <=> CoA + Pyruvate (R00212, EC 2.3.1.54). Catalysed by formate C-acetyltransferase: pflB (P620_03660).
  Acetyl-CoA => Acetoacetyl-CoA. 2 Acetyl-CoA <=> CoA + Acetoacetyl-CoA (R00238, EC 2.3.1.9). Catalysed by acetyl-CoA C-acetyltransferase: P620_08565, P620_10085.
  Pyruvate => Oxaloacetate. ATP + Pyruvate + HCO3- <=> ADP + Orthophosphate + Oxaloacetate (R00344, EC 6.4.1.1). Catalysed by pyruvate carboxylase: P620_03685.
  Acetyl-CoA => Malonyl-CoA. ATP + Acetyl-CoA + HCO3- <=> ADP + Orthophosphate + Malonyl-CoA (R00742, EC 6.4.1.2). Catalysed by acetyl-CoA carboxylase, biotin carboxylase subunit: accC (P620_04265); acetyl-CoA carboxylase carboxyl transferase subunit alpha: accA (P620_04275); acetyl-CoA carboxylase carboxyl transferase subunit beta: P620_04270; acetyl-CoA carboxylase biotin carboxyl carrier protein: P620_04255, P620_06425.
  Pyruvate <=> (R)-Lactate. (R)-Lactate + Quinone <=> Pyruvate + Hydroquinone (R11591, EC 1.1.5.12). Catalysed by D-lactate dehydrogenase (quinone): P620_14365.
  (R)-Lactate <=> Pyruvate. (R)-Lactate + NAD+ <=> Pyruvate + NADH + H+ (R00704, EC 1.1.1.28). Catalysed by D-lactate dehydrogenase (quinone): P620_14365.
  Phosphoenolpyruvate => Pyruvate. Nucleoside triphosphate + Pyruvate <=> NDP + Phosphoenolpyruvate (R02320, EC 2.7.1.40). Catalysed by pyruvate kinase: pyk.
  (S)-Malate => (S)-Lactate. (S)-Malate <=> (S)-Lactate + CO2 (R11074, EC 4.1.1.101). Catalysed by malolactic enzyme: P620_04890.
  (S)-Lactate <=> Pyruvate. (S)-Lactate + NAD+ <=> Pyruvate + NADH + H+ (R00703, EC 1.1.1.27). Catalysed by L-lactate dehydrogenase: P620_06120, P620_07630, P620_02310.
  Acetaldehyde <=> Acetyl-CoA. Acetaldehyde + CoA + NAD+ <=> Acetyl-CoA + NADH + H+ (R00228, EC 1.2.1.10). Catalysed by acetaldehyde dehydrogenase / alcohol dehydrogenase: P620_12660.
  Ethanol <=> Acetaldehyde. Ethanol + NAD+ <=> Acetaldehyde + NADH + H+ (R00754, EC 1.1.1.1). Catalysed by acetaldehyde dehydrogenase / alcohol dehydrogenase: P620_12660; alcohol dehydrogenase, propanol-preferring: P620_10220.
  (R)-S-Lactoylglutathione => (R)-Lactate. (R)-S-Lactoylglutathione + H2O <=> Glutathione + (R)-Lactate (R01736, EC 3.1.2.6). Catalysed by hydroxyacylglutathione hydrolase: P620_03035.
  Methylglyoxal <=> (S)-Lactaldehyde. (S)-Lactaldehyde + NADP+ <=> Methylglyoxal + NADPH + H+ (R02260, EC 1.1.1.283). Catalysed by methylglyoxal/glyoxal reductase: P620_02110.
  (R)-S-Lactoylglutathione <=> Methylglyoxal. (R)-S-Lactoylglutathione <=> Glutathione + Methylglyoxal (R02530, EC 4.4.1.5). Catalysed by lactoylglutathione lyase: P620_07475, P620_03340.

Modules complete in this genome
  Phosphate acetyltransferase-acetate kinase pathway, acetyl-CoA => acetate (M00579)
  Pyruvate oxidation, pyruvate => acetyl-CoA (M00307)
